One subsystem of Enterobacter-Hormaechei (paromita98/RECONSTRUCTION-OF-GENOME-SCALE-METABOLIC-MODEL), a genome-scale metabolic model of Enterobacter hormaechei: 4 reactions.

1. rxn04646, EC 1.14.12.26
   H+ + O2 + NADH + Trichlorobenzene A → NAD + 3,4,6-Trichloro-cis-1,2-dihydroxycyclohexa-3,5-diene  (cytosol)

2. rxn04671, EC 1.14.12.26
   H+ + O2 + NADH + Chlorobenzene → NAD + 3-Chloro-cis-1,2-dihydroxycyclohexa-3,5-diene  (cytosol)

3. RXN-9853, EC 1.14.12.26
   H+ + O2 + NADH + 1,3-Dichlorobenzene → NAD + (1R,2S)-3,5-dichlorocyclohexa-3,5-diene-1,2-diol  (cytosol)

4. RXN-9878, EC 1.14.12.26
   H+ + O2 + NADH + o-Dichlorobenzene → NAD + (1R,2S)-3,4-dichlorocyclohexa-3,5-diene-1,2-diol  (cytosol)

Subsystem: chlorobenzene degradation